One subsystem of Path2Models BMID000000141938, a genome-scale metabolic model of Parvibaculum lavamentivorans (strain DS-1 / DSM 13023 / NCIMB 13966): 3 reactions and 1 gene.
The model assigns no subsystems; reactions are grouped by the KEGG pathway of their KEGG reaction, so a group may be only a fragment of its pathway. Arrows are two-way because the pipeline did not curate directions.

reaction | equation | compartment | EC | gene rule | PMID
D-Arginine:2-oxoglutarate aminotransferase | D-argininium(1+) + a 2-oxocarboxylate <-> 5-guanidino-2-oxopentanoate + a D-amino acid | intracellular | 2.6.1.21 | Plav_3125 | -
D-Ornithine:2-oxoglutarate aminotransferase | D-ornithinium(1+) + a 2-oxocarboxylate <-> 5-amino-2-oxopentanoic acid zwitterion + a D-amino acid | intracellular | 2.6.1.21 | Plav_3125 | -
D-Ornithine:oxygen oxidoreductase (deaminating) | NH4(+) + 5-amino-2-oxopentanoic acid zwitterion + hydrogen peroxide <-> D-ornithinium(1+) + H2O + dioxygen | intracellular | 1.4.3.3 | Plav_3125 | -

Subsystem: D-Arginine and D-ornithine metabolism